One carbon pool by folate in Pediococcus pentosaceus ATCC 25745
Subsystem of 278197.12 (emmamglass/ProbioticsAndWomensHealth), a genome-scale metabolic model of Pediococcus pentosaceus ATCC 25745. It holds 13 reactions and 10 genes.
The model file names no subsystems; reactions are grouped by the subsystem or pathway that their identifiers have in BiGG, VMH, KEGG or MetaCyc, so a group may be only a fragment of its pathway.
The model names genes by KEGG entries, such as ppe:PEPE_0729. These are probably homologs, not this organism's own genes.

- 5-Formyltetrahydrofolate + ATP → ADP + Phosphate + 5-10-Methenyltetrahydrofolate in the cytosol. 5-Formyltetrahydrofolate Cyclo-Ligase (EC 6.3.3.2), encoded by ppe:PEPE_0729 or lki:LKI_09915.
- H+ + 10-Formyltetrahydrofolate ⇌ 5-10-Methenyltetrahydrofolate + H2O in the cytosol. Methenyltetrahydrofolate Cyclohydrolase (EC 3.5.4.9), encoded by ppe:PEPE_0817.
- NADPH + 5-10-Methenyltetrahydrofolate ⇌ 5-10-Methylenetetrahydrofolate + NADP in the cytosol. Methylenetetrahydrofolate Dehydrogenase (Nadp+) (EC 1.5.1.5), encoded by ppe:PEPE_0817.
- NADP + 5-Methyltetrahydrofolate ⇌ NADPH + H+ + 5-10-Methylenetetrahydrofolate in the cytosol. 5-methyltetrahydrofolate:NADP+ oxidoreductase (EC 1.5.1.20), no gene assigned.
- 2 H+ + Tetrahydrofolate + N-Formyl-GAR ⇌ GAR + H2O + 5-10-Methenyltetrahydrofolate in the cytosol. N2-Formyl-N1-(5-phospho-D-ribosyl)glycinamide formyltransferase (EC 2.1.2.2), encoded by ppe:PEPE_1459.
- 10-Formyltetrahydrofolate + L-Methionyl-tRNA ⇌ Tetrahydrofolate + N-Formylmethionyl-tRNA + H+ in the cytosol. 10-Formyltetrahydrofolate:L-methionyl-tRNA N-formyltransferase (EC 2.1.2.9), encoded by eat:EAT1b_2867 or ppe:PEPE_0829 or tmr:Tmar_0918.
- Folate + 2 NADPH + 2 H+ ⇌ 2 NADP + Tetrahydrofolate in the cytosol. 5,6,7,8-Tetrahydrofolate:Nadp+ Oxidoreductase (EC 1.5.1.3), encoded by dat:HRM2_08780 or ppe:PEPE_1069.
- NADP + Tetrahydrofolate ⇌ NADPH + H+ + Dihydrofolate in the cytosol. 5,6,7,8-tetrahydrofolate:NADP+ oxidoreductase (EC 1.5.1.3), encoded by dat:HRM2_08780 or ppe:PEPE_1069.
- Dihydrofolate + NAD ⇌ NADH + H+ + Folate in the cytosol. Dihydrofolate:NAD+ oxidoreductase (EC 1.5.1.3), encoded by dat:HRM2_08780 or ppe:PEPE_1069.
- 2 NAD + Tetrahydrofolate ⇌ 2 NADH + 2 H+ + Folate in the cytosol. 5,6,7,8-Tetrahydrofolate:NAD+ oxidoreductase (EC 1.5.1.3), encoded by dat:HRM2_08780 or ppe:PEPE_1069.
- NADP + Dihydrofolate ⇌ NADPH + H+ + Folate in the cytosol. Dihydrofolate:NADP+ oxidoreductase (EC 1.5.1.3), encoded by dat:HRM2_08780 or ppe:PEPE_1069.
- NADH + H+ + Dihydrofolate ⇌ NAD + Tetrahydrofolate in the cytosol. 5,6,7,8-Tetrahydrofolate:NAD+ oxidoreductase (EC 1.5.1.3), encoded by dat:HRM2_08780 or ppe:PEPE_1069.
- ATP + Formate + Tetrahydrofolate ⇌ ADP + Phosphate + 10-Formyltetrahydrofolate in the cytosol. Formate--Tetrahydrofolate Ligase (EC 6.3.4.3), encoded by ppe:PEPE_0939.